820.5511 (emmamglass/PATHGENN): Reactions with no subsystem
Organism: Bacteroides uniformis
101 reactions and 214 genes.
Gene identifiers with a prefix, such as mmed:Mame_02196, appear to be sequence matches in KEGG and can belong to other species.

1. Glycodeoxycholate amidohydrolase, EC 3.5.1.24
   Glycodeoxycholate + H2O <-> Deoxycholate + Glycine  (cytosol)
   Genes: mmed:Mame_02196 or bun:Bun01g_25460

2. Protein biosynthesis
   0.5 L-Alanine + 0.25 L-Arginine + 0.5 L-Asparagine + 0.5 L-Aspartate + 0.05 L-Cysteine + 0.25 L-Glutamine + 0.5 L-Glutamate + 0.5 Glycine + 0.05 L-Histidine + 0.5 L-Isoleucine + 0.5 L-Leucine + 0.5 L-Lysine + 0.25 L-Methionine + 0.5 L-Phenylalanine + 0.25 L-Proline + 0.5 L-Serine + 0.5 L-Threonine + 0.05 L-Tryptophan + 0.25 L-Tyrosine + 0.5 L-Valine + H2O + 20 ATP -> Protein biosynthesis + 20 ADP + 20 Phosphate  (cytosol)

3. Biomass Reaction
   0.4 Protein biosynthesis + 0.15 RNA transcription + 0.05 DNA replication + 0.05 Lipid + 0.2 Cofactor Pool + 20 H2O + 20 ATP -> Biomass + 20 ADP + 20 Phosphate  (cytosol)

4. Taurodeoxycholate amidohydrolase, EC 3.5.1.24
   Taurodeoxycholate + H2O <-> Taurine + Deoxycholate  (cytosol)
   Genes: mmed:Mame_02196 or bun:Bun01g_25460

5. Pled, EC 2.7.7.65
   2 GTP <-> cdiGMP + 2 PPi + 2 H+  (cytosol)
   Genes: pgo:FSB84_16470 or fln:FLA_1421 or dti:Desti_0042 or arac:E0W69_007880 or ahs:AHALO_0538 or pek:FFJ24_001360 or dru:Desru_0657 or gba:J421_2715 or tjr:TherJR_1765 or mbak:MSBR3_0584 or afl:Aflv_1936 or acp:A2cp1_1566 or arc:ABLL_1602 or pep:AQ505_20000 or mbu:Mbur_2108 or eaa:I862_02625 or daf:Desaf_1648 or pseg:D3H65_14115 or rcp:RCAP_rcc02634 or enn:FRE64_03840 or chit:FW415_19480 or pcm:AY601_2202 or ddf:DEFDS_0225 or sbx:CA265_01480

6. Alpha-Amylase, Amy3, Putative / 1,4-Alpha-D-Glucan Glucanohydrolase, Putative, EC 3.2.1.1
   Starch <-> Dextrin  (cytosol)
   Genes: gct:GC56T3_2854 or rud:TH61_16550 or bun:Bun01g_17310 or bcel:BcellWH2_02437

7. 2-dehydro-L-idonate:NADP+ 5-oxidoreductase, EC 1.1.1.274
   2-Dehydro-D-galactonate + NADP <-> NADPH + 2,5-diketo-D-gluconate + H+  (cytosol)
   Genes: brb:EH207_01375 or asi:ASU2_08840 or fpal:HYN49_00345 or cgra:CGRAC_2073

8. (S)-2-Acetolactate pyruvate-lyase (carboxylating), EC 2.2.1.6
   2-Hydroxyethyl-ThPP + Pyruvate <-> TPP + (2S)-2-hydroxy-2-methyl-3-oxobutanoate  (cytosol)
   Genes: bun:Bun01g_37760 or bun:Bun01g_37770

9. (S)-2-Aceto-2-hydroxybutanoate pyruvate-lyase (carboxylating), EC 2.2.1.6
   2-Oxobutyrate + 2-Hydroxyethyl-ThPP <-> 2-Aceto-2-hydroxybutanoate + TPP  (cytosol)
   Genes: bun:Bun01g_37760 or bun:Bun01g_37770

10. 2-Acetolactate pyruvate-lyase (carboxylating), EC 2.2.1.6
   Pyruvate + 2-Hydroxyethyl-ThPP <-> TPP + ALCTT  (cytosol)
   Genes: bun:Bun01g_37760 or bun:Bun01g_37770

11. rxn03282, EC 1.1.1.1
   5beta-Cholestane-3alpha,7alpha,26-triol + NAD <-> 3alpha,7alpha-Dihydroxy-5beta-cholestan-26-al + NADH + H+  (cytosol)
   Genes: bfr:BF1290 or bvu:BVU_0760

12. Cyanoglycoside glucohydrolase, EC 3.2.1.21
   Cyanoglycoside + H2O <-> Cyanohydrin + D-Glucose  (cytosol)
   Genes: bun:Bun01g_09300 or bun:Bun01g_10580 or bun:Bun01g_10240 or bun:Bun01g_32460 or bhf:C3V43_10840 or bun:Bun01g_16400 or bun:Bun01g_32470 or salh:HMF8227_00894 or bdh:GV66_00745 or bun:Bun01g_04130 or bun:Bun01g_08610 or bis:DXK01_002960 or bfs:BF9343_2818 or bun:Bun01g_01090 or bun:Bun01g_04100 or bun:Bun01g_36040 or bun:Bun01g_10200 or bun:Bun01g_17020 or bun:Bun01g_10250 or pary:A4V02_09075 or bun:Bun01g_05130 or bun:Bun01g_20710

13. B-Galactosidase, EC 3.2.1.108, 3.2.1.23
   Galactose + D-Glucose -> LACT + H2O  (cytosol)
   Genes: bcel:BcellWH2_03347 or bun:Bun01g_03960 or tsc:TSC_c19250 or marf:CJ739_723 or afd:Alfi_1849 or fek:C1H87_18055 or fgg:FSB75_17425 or bun:Bun01g_10570 or bzg:C4H11_02260 or bun:Bun01g_02710 or lrs:PX52LOC_03356 or vbh:CMV30_06060 or bun:Bun01g_03890 or bun:Bun01g_08480 or bun:Bun01g_19170 or bun:Bun01g_14850 or bis:DXK01_003860 or bhl:Bache_0603 or alus:STSP2_02529 or bun:Bun01g_38330 or bun:Bun01g_00360 or alus:STSP2_02465 or bxy:BXY_10630 or bun:Bun01g_03980 or bun:Bun01g_04680

14. N-Acetylmuramoyl-Ala amidohydrolase, EC 3.5.1.28
   N-Acetylmuramoyl-Ala + H2O <-> N-Acetyl-D-muramoate + L-Alanine  (cytosol)
   Genes: bcel:BcellWH2_00715 or bun:Bun01g_38160 or osp:Odosp_0802 or cthi:THC_0960 or roc:HF520_02550 or bun:Bun01g_07530 or asf:SFBM_0237 or bun:Bun01g_36770 or btn:BTF1_32901 or ssr:SALIVB_1124 or afla:FHG64_01435 or spsy:AZE41_12685 or bun:Bun01g_29560 or bis:DXK01_020700 or cth:Cthe_0605 or bdh:GV66_19340 or pek:FFJ24_018405 or asm:MOUSESFB_0218 or bis:DXK01_015015 or top:TOPB45_0428

15. dTDPglucose 4-epimerase, EC 5.1.3.2
   dTDPglucose <-> dTDP-galactose  (cytosol)
   Genes: fcr:HYN56_01755 or mko:MKLM6_0231 or bvs:BARVI_07710 or bun:Bun01g_26820 or nfl:COO91_07566

16. Udp-Glucose:1,2-Diacyl-3-O-(Alpha-D-Glucopyranosyl)-Sn-Glycerol (1->2) Glucosyltransferase, EC 2.4.1.208
   1,2-Diacyl-3-O-(alpha-D-glucopyranosyl)-sn-glycerol + UDP-glucose <-> Glcalpha1->2Glcalpha1->3acyl2Gro + UDP  (cytosol)
   Genes: nmo:Nmlp_1875 or bcel:BcellWH2_00192

17. (5-L-Glutamyl)-Peptide:Se-Methylselenocysteine 5-Glutamyltransferase, EC 2.3.2.2
   Se-Methylselenocysteine + (5-L-Glutamyl)-peptide <-> 5-L-Glutamyl-Se-methylselenocysteine + Peptide  (cytosol)
   Genes: abac:LuPra_05588 or hpaz:K756_11830

18. gamma-glutamyltranspeptidase family protein, EC 2.3.2.2
   Leukotriene C4 + H2O <-> LTD4 + 2-Aminoglutaric acid  (cytosol)
   Genes: abac:LuPra_05588 or hpaz:K756_11830

19. Gamma Glutamyl Beta Aminopropiononitrile Amidohydrolase
   2-Aminoglutaric acid + H+ + L-3-Cyanoalanine -> gamma-Glutamyl-3-aminopropiononitrile + H2O + CO2  (cytosol)
   Genes: abac:LuPra_05588 or hpaz:K756_11830

20. 2-oxoglutarate synthase, EC 1.2.7.3
   CO2 + H+ + Succinyl-CoA + Reducedferredoxin <-> CoA + 2-Oxoglutarate + Oxidizedferredoxin  (cytosol)
   Genes: tsh:Tsac_2162 or bun:Bun01g_21700 or bun:Bun01g_21680 or gsb:GSUB_06830 or bun:Bun01g_21670 or bun:Bun01g_05360 or bun:Bun01g_21710 or bun:Bun01g_05370

21. (FeFe)-hydrogenase, EC 1.12.7.2, 1.12.99.-
   2 H+ + 2 Reducedferredoxin <-> 2 Oxidizedferredoxin + H2  (cytosol)
   Genes: dwd:DSCW_39420 or vai:BU251_04515 or atm:ANT_22050 or ctc:CTC_02417

22. rxn41598_c, EC 1.18.6.2
   40 H2O + 40 ATP + N2 + 12 Reduced-ferredoxins <-> 40 ADP + 40 Phosphate + 2 NH3 + 26 H+ + 3 H2 + 12 Oxidized-ferredoxins  (cytosol)

23. ATP:adenylylsulfate 3'-phosphotransferase, EC 2.7.1.25
   Adenylylselenate + ATP <-> 3'-Phosphoadenylylselenate + ADP + H+  (cytosol)
   Genes: bbt:BBta_6984 or nio:NITINOP_1277 or aol:S58_11700 or apb:SAR116_1532 or bun:Bun01g_21950 or aar:Acear_2132 or kna:B0W47_02390 or nwi:Nwi_2764

24. 4-amino-4-deoxy-alpha-L-arabinopyranosyl ditrans,octacis-undecaprenyl phosphate:KDO2-lipid A 4-amino-4-deoxy-alpha-L-arabinopyranosyltransferase, EC 2.4.2.43
   kdo2-lipid a + Undecaprenyl phosphate alpha-L-Ara4N <-> alpha-Kdo-(2->4)-alpha-Kdo-(2->6)-[4-P-L-Ara4N]-lipid A + (2Z,6Z,10Z,14Z,18Z,22Z,26Z,30Z,34E,38E)-3,7,11,15,19,23,27,31,35,39,43-undecamethyltetratetraconta-2,6,10,14,18,22,26,30,34,38,42-undecaen-1-yl phosphate  (cytosol)
   Genes: dat:HRM2_18310

25. Undecaprenyl Phosphate-Alpha-L-Ara4N Transferase, EC 2.4.2.43
   Lipid IV(A) + Undecaprenyl phosphate alpha-L-Ara4N <-> Lipid IIA + (2Z,6Z,10Z,14Z,18Z,22Z,26Z,30Z,34E,38E)-3,7,11,15,19,23,27,31,35,39,43-undecamethyltetratetraconta-2,6,10,14,18,22,26,30,34,38,42-undecaen-1-yl phosphate  (cytosol)
   Genes: dat:HRM2_18310

26. Undecaprenyl Phosphate-Alpha-L-Ara4N Transferase, EC 2.4.2.43
   kdo2-lipid iva + Undecaprenyl phosphate alpha-L-Ara4N <-> 4'-alpha-L-Ara4N-alpha-KDO-(2->4)-alpha-KDO-(2->6)-lipid IVA + (2Z,6Z,10Z,14Z,18Z,22Z,26Z,30Z,34E,38E)-3,7,11,15,19,23,27,31,35,39,43-undecamethyltetratetraconta-2,6,10,14,18,22,26,30,34,38,42-undecaen-1-yl phosphate  (cytosol)
   Genes: dat:HRM2_18310

27. UDP-glucose:ditrans,octacis-undecaprenyl-phosphate glucose phosphotransferase, EC 2.7.8.31
   (2Z,6Z,10Z,14Z,18Z,22Z,26Z,30Z,34E,38E)-3,7,11,15,19,23,27,31,35,39,43-undecamethyltetratetraconta-2,6,10,14,18,22,26,30,34,38,42-undecaen-1-yl phosphate + UDP-glucose <-> alpha-D-Glucopyranosyl-diphospho-ditrans,octacis-undecaprenol + UMP  (cytosol)
   Genes: hpel:HZS54_06045 or psuw:WQ53_08570 or bfs:BF9343_2695 or xhy:FZ025_16415 or pbor:BSF38_00473 or bbt:BBta_1068

28. GDP-mannose:D-Glc-beta-(1->4)-Glc-alpha-1-diphospho-ditrans,octacis-undecaprenol 3-alpha-mannosyltransferase, EC 2.4.1.252
   D-Glc-beta-(1->4)-Glc-alpha-1-diphospho-ditrans,octacis-undecaprenol + GDP-mannose <-> D-Man-alpha-(1->3)-D-Glc-beta-(1->4)-D-Glc-alpha-1-diphospho-ditrans,octacis-undecaprenol + GDP  (cytosol)
   Genes: fes:HER31_17020

29. [enzyme]-S-sulfanylcysteine:tRNA-uridine sulfurtransferase(ATP-hydrolysing), EC 2.8.1.4
   tRNA uridine + C15812 + ATP <-> tRNA containing s2U + C15811 + PPi + AMP  (cytosol)
   Genes: bun:Bun01g_09650 or bun:Bun01g_20160 or bun:Bun01g_01350

30. Melibiose Galactohydrolase (Glc-A)
   H2O + Melibiose <-> Galactose + ALPHA-D-GLUCOSE  (cytosol)
   Genes: rdp:RD2015_1133 or bun:Bun01g_01040 or psac:PSM36_3059 or bcel:BcellWH2_00729 or bun:Bun01g_23620

31. 4-O-beta-D-mannopyranosyl-D-glucopyranose:phosphate alpha-D-mannosyltransferase, EC 2.4.1.281
   D-Mannose1-phosphate + ALPHA-D-GLUCOSE -> (Glc)1 (Man)1 + Phosphate  (cytosol)
   Genes: arac:E0W69_014615 or bun:Bun01g_02480

32. 3'(2'),5'-BISPHOSPHATE-NUCLEOTIDASE-RXN, EC 3.1.3.7
   Adenosine 3-5-bisphosphate + H2O -> Phosphate + AMP  (cytosol)
   Genes: kst:KSMBR1_2007 or bun:Bun01g_21930 or bun:Bun01g_00580 or dat:HRM2_10850

33. Fructokinase, EC 2.7.1.1, 2.7.1.4
   ATP + D-Fructose <-> ADP + H+ + D-fructose-6-phosphate  (cytosol)
   Genes: bun:Bun01g_09220 or bme:BMEI1779 or bun:Bun01g_18200

34. ATP:N-acetyl-D-glucosamine 1-phosphotransferase, EC 2.7.1.162
   ATP + N-Acetyl-beta-D-glucosamine <-> 2-acetamido-2-deoxy-1-O-phosphonato-alpha-D-glucopyranose + ADP + H+  (cytosol)
   Genes: rva:Rvan_3095 or pfus:ADJ77_02985

35. ATP:N-acetyl-D-hexosamine 1-phosphotransferase, EC 2.7.1.162
   N-Acetyl-D-hexosamine + ATP <-> 2-acetamido-2-deoxy-1-O-phosphonato-alpha-D-glucopyranose + ADP + H+  (cytosol)
   Genes: blm:BLLJ_1622

36. glutathione-disulfide reductase, EC 1.8.1.7
   NADH + H+ + Oxidized glutathione <-> NAD + 2 GSH  (cytosol)
   Genes: llm:llmg_2331

37. Cytochrome C Oxidase, EC 1.7.2.1, 1.9.3.1
   O2 + 4 H+ + 4 Cytochrome c2+ <-> 2 H2O + 4 Cytochrome c3+  (cytosol)
   Genes: bpq:BPC006_I0493 or bul:BW21_3430 or bug:BC1001_0267

38. Protein N6 Octanoyl Lysine Sulfur Sulfurtransferase
   2 S + S-Adenosyl-L-methionine + Protein N6-(octanoyl)lysine <-> L-Methionine + H+ + 5'-Deoxyadenosine + Protein N6-(lipoyl)lysine  (cytosol)
   Genes: bun:Bun01g_15950

39. biotin carboxylase, EC 6.3.4.14
   Holo-[carboxylase] + ATP + H2CO3 <-> Carboxybiotin-carboxyl-carrier protein + ADP + Phosphate + H+  (cytosol)
   Genes: bun:Bun01g_25630

40. Cellobiose 2-epimerase, EC 5.1.3.11
   beta-Cellobiose <-> D-Glucosyl-D-mannose  (cytosol)
   Genes: rti:DC20_05260 or bun:Bun01g_06710 or bun:Bun01g_06780 or bun:Bun01g_02460

41. Udp Glucose Nad 6 Oxidoreductase
   H2O + NAD + UDP-glucose -> NADH + 4 H+ + UDPglucuronate  (cytosol)
   Genes: bun:Bun01g_27780 or bcel:BcellWH2_04364

42. Alpha-D-Glucuronate:N-Acetyl-Beta-D-Galactosaminyl-(1->4)-Beta-D-Glucuronosyl-Proteoglycan 3-Beta-Glucuronosyltransferase, EC 2.4.1.226
   N-Acetyl-beta-D-galactosaminyl-(1->4)-beta-D- glucuronosylproteoglycan + UDPglucuronate <-> beta-D-Glucuronosyl-(1->3)-N-acetyl-beta-D-galactosaminyl-(1->4)- beta-D-glucuronosylproteoglycan + UDP  (cytosol)
   Genes: fbl:Fbal_0446

43. Hydrogen Sulfide Nadp Oxidoreductase
   3 H2O + NADP + H2S <-> NADPH + 5 H+ + Sulfite  (cytosol)
   Genes: cek:D0B88_18010 or pcp:JM49_26000 or rpc:RPC_0660

44. O3-Acetyl-L-serine acetate-lyase (adding hydrogen sulfide), EC 2.5.1.47, 2.5.1.49
   H2S2O3 + O-Acetyl-L-serine + trdrd <-> Sulfite + Acetate + H+ + L-Cysteine + trdox  (cytosol)
   Genes: deu:DBW_0252 or bun:Bun01g_17830 or pfla:Pflav_073950 or bun:Bun01g_36780 or bun:Bun01g_06590 or bun:Bun01g_20150

45. 2'-Deoxyribonucleoside Triphosphate:Oxydized-Thioredoxin 2'-Oxidoreductase, EC 1.17.4.2
   2'-Deoxyribonucleoside triphosphate + H2O + trdox <-> Ribonucleoside triphosphate + trdrd  (cytosol)
   Genes: cfm:BJL90_04050

46. Glucose 6-Phosphate Dehydrogenase (G6P-A), EC 1.1.1.49
   NADP + 6-O-phosphonato-alpha-D-glucopyranose <-> NADPH + H+ + 6-phospho-D-glucono-1-5-lactone  (cytosol)
   Genes: bun:Bun01g_23400

47. UDP-N-acetyl-D-glucosamine:protein-O-beta-N-acetyl-D-glucosaminyl transferase, EC 2.4.1.255
   [Protein]-L-serine + UDP-N-acetylglucosamine <-> [Protein]-3-O-(N-acetyl-D-glucosaminyl)-L-serine + UDP  (cytosol)
   Genes: mana:MAMMFC1_02625 or bgm:CAL15_08045

48. 4-(phosphonooxy)threonine:NAD oxidoreductase, EC 1.1.1.262
   NAD + 4-(Phosphonooxy)-threonine -> NADH + CO2 + 3-Amino-2-oxopropyl phosphate  (cytosol)
   Genes: rhj:HZY79_12550 or bis:DXK01_011550

49. NADH:(quinone-acceptor) oxidoreductase, EC 1.6.5.2
   Vitamin K + NADH + H+ <-> Reduced Vitamin K + NAD  (cytosol)
   Genes: bbp:BBPR_1114 or mmyr:MXMO3_00343 or dat:HRM2_16600

50. Histidinol dehydrogenase, EC 1.1.1.23
   H2O + 2 NAD + L-Histidinol <-> 2 NADH + 3 H+ + L-Histidine  (cytosol)
   Genes: bun:Bun01g_33860 or tpi:TREPR_3204

51. Nicotinate Nucleotide Pyrophosphate Phosphoribosyltransferase Carboxylating
   H+ + 5 PRPP + 3 Quinolinate -> 6 PPi + 13 CO + 3 Nicotinate ribonucleotide  (cytosol)
   Genes: bun:Bun01g_30580

52. CTP:tRNA cytidylyltransferase, EC 2.7.7.72
   tRNA with a 3' cytidine + CTP <-> tRNA with a 3' CC + PPi + H+  (cytosol)
   Genes: gfo:GFO_2283

53. ATP:tRNA adenylyltransferase, EC 2.7.7.72
   tRNA with a 3' CC + ATP <-> tRNA with a 3' CCA end + PPi + H+  (cytosol)
   Genes: gfo:GFO_2283

54. Purine-Nucleoside:Phosphate Ribosyltransferase, EC 2.4.2.1
   Purine + Ribose 1-phosphate -> Nebularine + Phosphate  (cytosol)
   Genes: bun:Bun01g_17730

55. Dihydrolipoamide Dehydrogenase, EC 1.8.1.4
   Dihydrolipoamide + NAD <-> Lipoamide + NADH + H+  (cytosol)
   Genes: bun:Bun01g_07790

56. 3-Methyl-2-Oxobutanoate:Lipoamide Oxidoreductase(Decarboxylating And Acceptor-2-Methylpropanoylating), EC 1.2.4.4
   H+ + 3-Methyl-2-oxobutanoate + Lipoamide -> S-(2-Methylpropionyl)-dihydrolipoamide + CO2  (cytosol)
   Genes: sta:STHERM_c19760

57. 2-oxoisovalerate dehydrogenase, putative / 3-methyl-2-oxobutanoate dehydrogenase, putative / branched-chain alpha-keto acid dehydrogenase E1 alpha subunit, putative, EC 1.2.4.4
   2-Oxo-3-methylvalerate + H+ + Lipoamide <-> S-(2-Methylbutanoyl)-dihydrolipoamide + CO2  (cytosol)
   Genes: sta:STHERM_c19760

58. 1.3.1.10-RXN, EC 1.3.1.104, 1.3.1.39
   Acyl-[acyl-carrier protein] + NADP <-> trans-2,3-Dehydroacyl-[acyl-carrier protein] + NADPH + H+  (cytosol)
   Genes: bun:Bun01g_15920

59. tRNA-guanine:queuine tRNA-ribosyltransferase, EC 2.4.2.29
   Base Q + tRNA guanine <-> tRNA queuine + Guanine  (cytosol)
   Genes: psf:PSE_3210 or bun:Bun01g_27850

60. R05617_c
   37 1-4-Dihydroxy-2-naphthoate + 14 Farnesylfarnesylgeraniol <-> 27 CO2 + 14 PPi + 135 H+ + 47 2dmmq7  (cytosol)
   Genes: bun:Bun01g_37290 or bis:DXK01_009935

61. rxn02425
   H2O + L-methylmalonyl-CoA -> Methylmalonate + CoA + H+  (cytosol)
   Genes: sulz:C1J03_12340

62. Aconitate Hydratase, Glyoxysome, EC 4.2.1.3
   Citrate <-> Isocitrate  (cytosol)
   Genes: bun:Bun01g_37720

63. tRNA containing 5-carboxymethylaminomethyl-2-thiouridine:oxygenoxidoreductase, EC 1.5.3.-
   tRNA containing cnm5s2U + H2O + O2 <-> tRNA containing 5-aminomethyl-2-thiouridine + H2O2 + Glyoxalate  (cytosol)
   Genes: cfon:HZU75_16390

64. S-adenosyl-L-methionine:tRNA 5-methylaminomethyl-2-thiouridinemethyltransferase, EC 2.1.1.61
   tRNA containing 5-aminomethyl-2-thiouridine + S-Adenosyl-L-methionine <-> tRNA containing 5-methylaminomethyl-2-thiouridylate + S-Adenosyl-homocysteine + H+  (cytosol)
   Genes: cfon:HZU75_16390

65. Os03g0599800 protein, EC 5.4.99.30
   UDP-L-arabinofuranose <-> UDP-L-arabinose  (cytosol)
   Genes: atm:ANT_29290

66. Fadh2:Nad+ Oxidoreductase, EC 1.5.1.37
   NADH + FAD + H+ <-> NAD + FADH2  (cytosol)
   Genes: psil:PMA3_18105

67. Reduced-Riboflavin:Nad+ Oxidoreductase, EC 1.5.1.30, 1.5.1.41
   NADH + 2 H+ + Riboflavin <-> Reduced riboflavin + NAD  (cytosol)
   Genes: psil:PMA3_18105

68. Atp:L-Selenomethione S-Adenosyltransferase, EC 2.5.1.6
   H2O + ATP + Selenomethionine <-> Se-Adenosylselenomethionine + Phosphate + PPi + H+  (cytosol)
   Genes: bun:Bun01g_07600

69. Udp-N-Acetyl-D-Galactosamine:D-Glucuronyl-N-Acetyl-1,3-Beta-D-Galactosaminylproteoglycan Beta-1,4-N-Acetylgalactosaminyltransferase, EC 2.4.1.175
   D-Glucuronyl-N-acetyl-1,3-beta-D-galactosaminylproteoglycan + UDP-N-acetyl-D-galactosamine <-> N-Acetyl-beta-D-galactosaminyl-1,4-beta-D-glucuronyl-N-acetyl-1,3- beta-D-galactosaminylproteoglycan + UDP  (cytosol)
   Genes: fbl:Fbal_0446

70. N-acyl-L-homoserine-lactone lactonohydrolase, EC 3.1.1.81
   N-Acyl-L-homoserine lactone + H2O <-> N-Acyl-L-homoserine + H+  (cytosol)
   Genes: beba:BWI17_15700

71. R05659
   2-Inosose -> D-2,3-Diketo 4-deoxy-epi-inositol + H2O  (cytosol)
   Genes: add:HUW48_22575

72. Monocarboxylic acid amide amidohydrolase, EC 3.5.1.4
   Monocarboxylic acid amide + H2O <-> NH3 + Carboxylic acid  (cytosol)
   Genes: lagg:B0E33_10030

73. Palmitoyl-CoA desaturase (n-C16:0CoA -> n-C16:1CoA)
   NADPH + O2 + 2 H+ + Palmitoyl-CoA <-> Hexadecenoyl-CoA + 2 H2O + NADP  (cytosol)

74. Fatty acid oxidation (double bond on even num. carbon), peroxisomal
   7 H2O + 7 NAD + NADPH + 7 O2 + 7 CoA + Hexadecenoyl-CoA <-> 7 NADH + NADP + 8 Acetyl-CoA + 7 H2O2 + 7 H+  (cytosol)

75. Cofactor Pool
   0.005 Mn2+ + 0.005 Na+ + 0.005 Ca2+ + 0.005 K+ + 0.005 BIOT + 0.005 PAN + 0.005 Pyridoxol + 0.005 Folate + 0.005 Nicotinamide + 0.005 ABEE + 0.005 Riboflavin + 0.005 Thiamin + 0.005 Co2+ + 0.005 Mg + 0.005 Fe2+ + 0.005 Cl- + 0.005 Acetyl-CoA + 0.0005 CoA + 0.0005 FAD + 0.005 NAD + 0.005 NADH + 0.005 NADP + 0.005 NADPH + 0.005 ATP + 0.005 ADP + 0.5 Phosphate + 0.005 PPi + 0.005 GTP + 0.005 GDP -> Cofactor Pool  (cytosol)

76. B-Ketoacyl Synthetase (Palmitate, N-C16:0)
   14 NADPH + Acetyl-CoA + 20 H+ + 7 Malonyl-CoA -> 6 H2O + 14 NADP + 8 CoA + 7 CO2 + Palmitate  (cytosol)

77. Lysophospholipase L2 (2-acylglycerophosphotidate, n-C16:0), EC 3.1.1.5
   2-hexadecanoyl-sn-glycerol 3-phosphate + H2O <-> 2 H+ + Glycerol-3-phosphate + Palmitate  (cytosol)

78. Glycerol-3-Phosphate: Acyl-Coa Acyltransferase (16:0), EC 2.3.1.15
   H+ + Glycerol-3-phosphate + Palmitoyl-CoA <-> CoA + 1-hexadecanoyl-sn-glycerol 3-phosphate  (cytosol)

79. palmitoyl-1-acylglycerol-3-phosphate O-acyltransferase, EC 2.3.1.51
   1-hexadecanoyl-sn-glycerol 3-phosphate + Palmitoyl-CoA <-> 1,2-dihexadecanoyl-sn-glycerol 3-phosphate + CoA  (cytosol)

80. diacylglycerol kinase (n-C16:0), EC 2.7.1.107
   ATP + 1,2-Diacyl-sn-glycerol dihexadecanoyl <-> ADP + 1,2-dihexadecanoyl-sn-glycerol 3-phosphate  (cytosol)

81. CDP-Diacylglycerol pyrophostatase (n-C16:0), EC 3.6.1.26
   CDP-1,2-dihexadecanoylglycerol + H2O <-> CMP + H+ + 1,2-dihexadecanoyl-sn-glycerol 3-phosphate  (cytosol)

82. Phospholipase A1 (phosphatidate, n-C16:0) (periplasm), EC 3.1.1.32
   H2O + 1,2-dihexadecanoyl-sn-glycerol 3-phosphate <-> H+ + Palmitate + 2-hexadecanoyl-sn-glycerol 3-phosphate  (cytosol)

83. Phosphatidylglycerol synthase (n-C16:0), EC 2.7.8.5
   CDP-1,2-dihexadecanoylglycerol + Glycerol-3-phosphate <-> CMP + Phosphatidylglycerophosphate dihexadecanoyl  (cytosol)

84. Lipid composition
   0.005 Phosphatidylglycerophosphate ditetradecanoyl + 0.005 Phosphatidylglycerophosphate dihexadecanoyl + 0.005 Diglucosyl-1,2 dipalmitoylglycerol + 0.005 Diglucosyl-1,2 dimyristoylglycerol + 0.005 Monoglucosyl-1,2 dipalmitoylglycerol + 0.005 Phosphatidylglycerol dioctadecanoyl + 0.005 Monoglucosyl-1,2 dimyristoylglycerol -> Lipid  (cytosol)

85. Phosphatidylglycerol synthase (n-C14:0), EC 2.7.8.5
   CDP-1,2-ditetradecanoylglycerol + Glycerol-3-phosphate <-> CMP + Phosphatidylglycerophosphate ditetradecanoyl  (cytosol)

86. glycerol-3-phosphate acyltransferase (C14:0), EC 2.3.1.15
   Glycerol-3-phosphate + Myristoyl-ACP <-> ACP + 1-tetradecanoyl-sn-glycerol 3-phosphate  (cytosol)

87. 1-tetradecanoyl-sn-glycerol 3-phosphate O-acyltransferase (n-C14:0), EC 2.3.1.51
   1-tetradecanoyl-sn-glycerol 3-phosphate + H+ + Myristoyl-ACP <-> 1,2-ditetradecanoyl-sn-glycerol 3-phosphate + ACP  (cytosol)

88. diacylglycerol kinase (n-C14:0), EC 2.7.1.107
   1,2-Diacyl-sn-glycerol ditetradecanoyl + ATP <-> 1,2-ditetradecanoyl-sn-glycerol 3-phosphate + ADP  (cytosol)

89. CDP-diacylglycerol synthetase (n-C14:0), EC 2.7.7.41
   CTP + 1,2-ditetradecanoyl-sn-glycerol 3-phosphate <-> PPi + H+ + CDP-1,2-ditetradecanoylglycerol  (cytosol)

90. Fatty acid oxidation (double bond on even num. carbon), peroxisomal
   8 H2O + 8 NAD + NADPH + 8 O2 + 8 CoA + Octadecenoyl-CoA <-> 8 NADH + NADP + 9 Acetyl-CoA + 8 H2O2 + 8 H+  (cytosol)

91. stearoyl-CoA desaturase (n-C18:0CoA -> n-C18:1CoA)
   strcoa + NADPH + O2 + 2 H+ <-> Octadecenoyl-CoA + 2 H2O + NADP  (cytosol)

92. myristoyl-UDP-glucosyltransferase (monoglucosyl)
   UDP-glucose + 1,2-Diacyl-sn-glycerol ditetradecanoyl <-> Monoglucosyl-1,2 dimyristoylglycerol + UDP  (cytosol)

93. myristoyl-UDP-glucosyltransferase (diglucosyl)
   UDP-glucose + Monoglucosyl-1,2 dimyristoylglycerol <-> UDP + Diglucosyl-1,2 dimyristoylglycerol  (cytosol)

94. DNA replication
   dATP + 0.5 dCTP + TTP + 0.5 dGTP + 4 ATP + H2O -> DNA replication + 4 ADP + 4 Phosphate + PPi  (cytosol)

95. RNA transcription
   0.5 CTP + 0.5 UTP + 2 ATP + 0.5 GTP + H2O -> RNA transcription + 2 ADP + 2 Phosphate + PPi  (cytosol)

96. palmitoyl-UDP-glucosyltransferase (monoglucosyl)
   1,2-Diacyl-sn-glycerol dihexadecanoyl + UDP-glucose <-> UDP + Monoglucosyl-1,2 dipalmitoylglycerol  (cytosol)

97. palmitoyl-UDP-glucosyltransferase (diglucosyl)
   UDP-glucose + Monoglucosyl-1,2 dipalmitoylglycerol <-> UDP + Diglucosyl-1,2 dipalmitoylglycerol  (cytosol)

98. Sodium Pump, EC 3.6.3.9, 7.2.2.l
   H2O [extracellular] + 2 K+ [extracellular] + ATP [cytosol] + 3 Na+ [extracellular] <-> ADP [cytosol] + Phosphate [cytosol] + H+ [cytosol] + 2 K+ [cytosol] + 3 Na+ [cytosol]

99. stearoyl-1-acylglycerol-3-phosphate O-acyltransferase, EC 2.3.1.51
   H+ + strcoa + 1-octadecanoyl-sn-glycerol 3-phosphate <-> CoA + 1,2-dioctadecanoyl-sn-glycerol 3-phosphate  (cytosol)

100. cardiolipin hydrolase (periplasm, n-C18:0)
   cardiolipin tetraoctadecanoyl + H2O <-> 1,2-dioctadecanoyl-sn-glycerol 3-phosphate + Phosphatidylglycerol dioctadecanoyl  (cytosol)

101. cardiolipin synthase (periplasmic, n-C18:0)
   2 Phosphatidylglycerol dioctadecanoyl <-> Glycerol + cardiolipin tetraoctadecanoyl  (cytosol)

Genes: mmed:Mame_02196, bun:Bun01g_25460, pgo:FSB84_16470, fln:FLA_1421, dti:Desti_0042, arac:E0W69_007880, ahs:AHALO_0538, pek:FFJ24_001360, dru:Desru_0657, gba:J421_2715, tjr:TherJR_1765, mbak:MSBR3_0584, afl:Aflv_1936, acp:A2cp1_1566, arc:ABLL_1602, pep:AQ505_20000, mbu:Mbur_2108, eaa:I862_02625, daf:Desaf_1648, pseg:D3H65_14115, rcp:RCAP_rcc02634, enn:FRE64_03840, chit:FW415_19480, pcm:AY601_2202, ddf:DEFDS_0225, sbx:CA265_01480, gct:GC56T3_2854, rud:TH61_16550, bun:Bun01g_17310, bcel:BcellWH2_02437, cfm:BJL90_04050, brb:EH207_01375, asi:ASU2_08840, fpal:HYN49_00345, cgra:CGRAC_2073, bun:Bun01g_37760, bun:Bun01g_37770, bfr:BF1290, bvu:BVU_0760, bun:Bun01g_09300, bun:Bun01g_10580, bun:Bun01g_10240, bun:Bun01g_32460, bhf:C3V43_10840, bun:Bun01g_16400, bun:Bun01g_32470, salh:HMF8227_00894, bdh:GV66_00745, bun:Bun01g_04130, bun:Bun01g_08610, bis:DXK01_002960, bfs:BF9343_2818, bun:Bun01g_01090, bun:Bun01g_04100, bun:Bun01g_36040, bun:Bun01g_10200, bun:Bun01g_17020, bun:Bun01g_10250, pary:A4V02_09075, bun:Bun01g_05130, bun:Bun01g_20710, bcel:BcellWH2_00715, bun:Bun01g_38160, osp:Odosp_0802, cthi:THC_0960, roc:HF520_02550, bun:Bun01g_07530, asf:SFBM_0237, bun:Bun01g_36770, btn:BTF1_32901, ssr:SALIVB_1124, afla:FHG64_01435, spsy:AZE41_12685, bun:Bun01g_29560, bis:DXK01_020700, cth:Cthe_0605, bdh:GV66_19340, pek:FFJ24_018405, asm:MOUSESFB_0218, bis:DXK01_015015, top:TOPB45_0428, arac:E0W69_014615, bun:Bun01g_02480, fcr:HYN56_01755, mko:MKLM6_0231, bvs:BARVI_07710, bun:Bun01g_26820, nfl:COO91_07566, nmo:Nmlp_1875, bcel:BcellWH2_00192, bcel:BcellWH2_03347, bun:Bun01g_03960, tsc:TSC_c19250, marf:CJ739_723, afd:Alfi_1849, fek:C1H87_18055, fgg:FSB75_17425, bun:Bun01g_10570, bzg:C4H11_02260, bun:Bun01g_02710, lrs:PX52LOC_03356, vbh:CMV30_06060, bun:Bun01g_03890, bun:Bun01g_08480, bun:Bun01g_19170, bun:Bun01g_14850, bis:DXK01_003860, bhl:Bache_0603, alus:STSP2_02529, bun:Bun01g_38330, bun:Bun01g_00360, alus:STSP2_02465, bxy:BXY_10630, bun:Bun01g_03980, bun:Bun01g_04680, abac:LuPra_05588, hpaz:K756_11830, tsh:Tsac_2162, bun:Bun01g_21700, bun:Bun01g_21680, gsb:GSUB_06830, bun:Bun01g_21670, bun:Bun01g_05360, bun:Bun01g_21710, bun:Bun01g_05370, bbt:BBta_6984, nio:NITINOP_1277, aol:S58_11700, apb:SAR116_1532, bun:Bun01g_21950, aar:Acear_2132, kna:B0W47_02390, nwi:Nwi_2764, deu:DBW_0252, bun:Bun01g_17830, pfla:Pflav_073950, bun:Bun01g_36780, bun:Bun01g_06590, bun:Bun01g_20150, dat:HRM2_18310, fes:HER31_17020, dwd:DSCW_39420, vai:BU251_04515, atm:ANT_22050, ctc:CTC_02417, bun:Bun01g_09650, bun:Bun01g_20160, bun:Bun01g_01350, rdp:RD2015_1133, bun:Bun01g_01040, psac:PSM36_3059, bcel:BcellWH2_00729, bun:Bun01g_23620, kst:KSMBR1_2007, bun:Bun01g_21930, bun:Bun01g_00580, dat:HRM2_10850, bun:Bun01g_09220, bme:BMEI1779, bun:Bun01g_18200, rva:Rvan_3095, pfus:ADJ77_02985, llm:llmg_2331, bpq:BPC006_I0493, bul:BW21_3430, bug:BC1001_0267, bun:Bun01g_15950, bun:Bun01g_25630, rti:DC20_05260, bun:Bun01g_06710, bun:Bun01g_06780, bun:Bun01g_02460, bun:Bun01g_27780, bcel:BcellWH2_04364, cek:D0B88_18010, pcp:JM49_26000, rpc:RPC_0660, bun:Bun01g_23400, mana:MAMMFC1_02625, bgm:CAL15_08045, hpel:HZS54_06045, psuw:WQ53_08570, bfs:BF9343_2695, xhy:FZ025_16415, pbor:BSF38_00473, bbt:BBta_1068, rhj:HZY79_12550, bis:DXK01_011550, bbp:BBPR_1114, mmyr:MXMO3_00343, dat:HRM2_16600, bun:Bun01g_33860, tpi:TREPR_3204, bun:Bun01g_30580, gfo:GFO_2283, bun:Bun01g_17730, blm:BLLJ_1622, bun:Bun01g_07790, bun:Bun01g_15920, psf:PSE_3210, bun:Bun01g_27850, bun:Bun01g_37290, bis:DXK01_009935, sulz:C1J03_12340, bun:Bun01g_37720, cfon:HZU75_16390, atm:ANT_29290, psil:PMA3_18105, sta:STHERM_c19760, bun:Bun01g_07600, fbl:Fbal_0446, beba:BWI17_15700, add:HUW48_22575, lagg:B0E33_10030